One subsystem of carve_gram_Btheta (inestm28/BioinformaticsDissertation2022), a genome-scale metabolic model of an organism or community that the file does not name: 6 reactions and 5 genes.
The model file names no subsystems; reactions are grouped by the subsystem or pathway that their identifiers have in BiGG, VMH, KEGG or MetaCyc, so a group may be only a fragment of its pathway.

1. Deamino-NAD+ nucleotidohydrolase, EC 3.6.1.22, 3.6.1.9
   Deamino-NAD+ + H2O → AMP + 2 H+ + Nicotinate D-ribonucleotide  (cytosol)
   Genes: WP_011107851.1

2. 5'-nucleotidase, EC 3.1.3.-, 3.1.3.5
   H2O + Nicotinate D-ribonucleotide → Nicotinate D-ribonucleoside + Phosphate  (cytosol)
   Genes: WP_008763633.1

3. Nicotinate-mononucleotide adenylyltransferase, EC 6.3.5.1
   ATP + Deamino-NAD+ + L-Glutamine + H2O → AMP + L-Glutamate + H+ + NAD+ + Diphosphate  (cytosol)
   Genes: WP_011107164.1

4. Nicotinamide ribonucleotide phosphohydrolase, EC 3.1.3.-, 3.1.3.5
   H2O + NMN → Phosphate + N Ribosylnicotinamide  (cytosol)
   Genes: WP_008763633.1

5. Purine nucleoside phosphorylase, EC 2.4.2.1
   Phosphate + N Ribosylnicotinamide ⇌ H+ + Nicotinamide + Alpha-D-Ribose 1-phosphate  (cytosol)
   Genes: WP_008761225.1 or WP_008764707.1

6. Nucleotide phosphatase, EC 2.4.2.1
   H+ + Nicotinate + Alpha-D-Ribose 1-phosphate → Nicotinate D-ribonucleoside + Phosphate  (cytosol)
   Genes: WP_008761225.1

Genes: WP_011107851.1, WP_011107164.1, WP_008763633.1, WP_008761225.1, WP_008764707.1

Subsystem: NAD Metabolism